One subsystem of Automatic model generated with PRIAM (SantosRAC/UNICAMP_RACSMaster), a genome-scale metabolic model of an organism or community that the file does not name: 19 reactions and 20 genes.
The model file names no subsystems; reactions are grouped by the subsystem or pathway that their identifiers have in BiGG, VMH, KEGG or MetaCyc, so a group may be only a fragment of its pathway.

- O-Phospho-L-serine + 2-Oxoglutarate <-> 3-Phosphonooxypyruvate + L-Glutamate in the default Compartment. 3-Phosphoserine:2-oxoglutarate aminotransferase, encoded by evm.model.KI545859.1.88.
- 3-Phospho-D-glycerate + NAD+ <-> H+ + NADH + 3-Phosphonooxypyruvate in the default Compartment. 3-Phospho-D-glycerate:NAD+ 2-oxidoreductase, encoded by evm.model.KI545873.1.189.
- Choline + NAD+ <-> H+ + NADH + Betaine aldehyde in the default Compartment. choline dehydrogenase, encoded by (evm.model.KI545853.1.179) or (evm.model.KI545868.1.110) or (evm.model.KI545891.1.13) or (evm.model.KI545862.1.561).
- NADP+ + Choline <-> H+ + NADPH + Betaine aldehyde in the default Compartment. rxn12191, encoded by (evm.model.KI545853.1.179) or (evm.model.KI545868.1.110) or (evm.model.KI545891.1.13) or (evm.model.KI545862.1.561).
- NADP+ + L-Homoserine <-> L-Aspartate 4-semialdehyde + H+ + NADPH in the default Compartment. L-Homoserine:NADP+ oxidoreductase, encoded by evm.model.KI545862.1.271.
- NAD+ + L-Homoserine <-> L-Aspartate 4-semialdehyde + H+ + NADH in the default Compartment. L-Homoserine:NAD+ oxidoreductase, encoded by evm.model.KI545862.1.271.
- Orthophosphate + L-Aspartate 4-semialdehyde + NADP+ <-> H+ + 4-Phospho-L-aspartate + NADPH in the default Compartment. L-Aspartate-4-semialdehyde:NADP+ oxidoreductase (phosphorylating), encoded by evm.model.KI545854.1.190.
- ATP + L-Aspartate <-> ADP + 4-Phospho-L-aspartate in the default Compartment. ATP:L-aspartate 4-phosphotransferase, encoded by evm.model.KI545851.1.604.
- Succinyl-CoA + Glycine <-> CoA + CO2 + 5-Aminolevulinate in the default Compartment. Succinyl-CoA:glycine C-succinyl-transferase(decarboxylating), encoded by evm.model.KI545854.1.72.
- ATP + L-Homoserine <-> O-Phospho-L-homoserine + ADP in the default Compartment. ATP:L-homoserine O-phosphotransferase, encoded by (evm.model.KI545856.1.105) or (evm.model.KI545856.1.105).
- O-Phospho-L-homoserine + H2O <-> Orthophosphate + L-Threonine in the default Compartment. O-Phospho-L-homoserine phospho-lyase (adding water), encoded by evm.model.KI545853.1.34.
- L-Threonine <-> Ammonia + 2-Oxobutanoate in the default Compartment. L-threonine ammonia-lyase, encoded by evm.model.KI545858.1.148.
- L-Serine <-> Pyruvate + Ammonia in the default Compartment. L-serine ammonia-lyase, encoded by (evm.model.KI545851.1.53) or (evm.model.KI545858.1.148).
- Dihydrolipoylprotein + NAD+ -> Lipoylprotein + H+ + NADH in the default Compartment. dihydrolipoylprotein:NAD+ oxidoreductase, encoded by evm.model.KI545884.1.352.
- Lipoylprotein + Glycine <-> S-Aminomethyldihydrolipoylprotein + CO2 in the default Compartment. glycine:lipoylprotein oxidoreductase (decarboxylating and, encoded by (evm.model.KI545855.1.145) or (evm.model.KI545855.1.145).
- Tetrahydrofolate + S-Aminomethyldihydrolipoylprotein <-> Dihydrolipoylprotein + Ammonia + 5,10-Methylenetetrahydrofolate in the default Compartment. S-aminomethyldihydrolipoylprotein:(6S)-tetrahydrofolate, encoded by evm.model.KI545851.1.449.
- H2O + Glycine + 5,10-Methylenetetrahydrofolate <-> Tetrahydrofolate + L-Serine in the default Compartment. 5,10-Methylenetetrahydrofolate:glycine hydroxymethyltransferase, encoded by evm.model.KI545851.1.512.
- L-Serine + Indoleglycerol phosphate <-> L-Tryptophan + H2O + D-Glyceraldehyde 3-phosphate in the default Compartment. L-Serine hydro-lyase (adding indoleglycerol-phosphate), encoded by (evm.model.KI545856.1.90) or (evm.model.KI545856.1.90).
- CDP-diacylglycerol + L-Serine <-> CMP + Phosphatidylserine in the default Compartment. CDPdiacylglycerol:L-serine 3-O-phosphatidyltransferase, encoded by evm.model.KI545856.1.97.

Genes: evm.model.KI545859.1.88, evm.model.KI545858.1.148, evm.model.KI545853.1.34, evm.model.KI545851.1.53, evm.model.KI545853.1.179, evm.model.KI545868.1.110, evm.model.KI545891.1.13, evm.model.KI545862.1.561, evm.model.KI545862.1.271, evm.model.KI545873.1.189, evm.model.KI545884.1.352, evm.model.KI545855.1.145, evm.model.KI545851.1.512, evm.model.KI545856.1.90, evm.model.KI545851.1.604, evm.model.KI545854.1.72, evm.model.KI545856.1.97, evm.model.KI545851.1.449, evm.model.KI545854.1.190, evm.model.KI545856.1.105

Subsystem: Glycine, serine and threonine metabolism